A KEGG organism pathway
Organism: Methanosarcina barkeri Fusaro (Prokaryotes > Archaea > Methanobacteriota > Methanosarcina)
Projected from a reference pathway through KEGG orthologs, so not all of it need apply to this organism.

Reaction sequence 1
Step 1: D-Glucose 1-phosphate => dTDP-glucose. dTTP + D-Glucose 1-phosphate <=> Diphosphate + dTDP-glucose (R02328, EC 2.7.7.24). Catalysed by glucose-1-phosphate thymidylyltransferase: Mbar_A0233, Mbar_A2023; UDP-N-acetylglucosamine diphosphorylase / glucose-1-phosphate thymidylyltransferase / UDP-N-acetylgalactosamine diphosphorylase / glucosamine-1-phosphate N-acetyltransferase / galactosamine-1-phosphate N-acetyltransferase: Mbar_A2020.
Step 2: dTDP-glucose => dTDP-4-oxo-6-deoxy-D-glucose. dTDP-glucose <=> dTDP-4-oxo-6-deoxy-D-glucose + H2O (R06513, EC 4.2.1.46). Catalysed by dTDP-glucose 4,6-dehydratase: Mbar_A0231.
Step 3: dTDP-4-oxo-6-deoxy-D-glucose <=> dTDP-4-dehydro-beta-L-rhamnose (R06514, EC 5.1.3.13). Catalysed by dTDP-4-dehydrorhamnose 3,5-epimerase: Mbar_A0230, Mbar_A1887.
Step 4: dTDP-4-dehydro-beta-L-rhamnose => dTDP-L-rhamnose. dTDP-L-rhamnose + NADP+ <=> dTDP-4-dehydro-beta-L-rhamnose + NADPH + H+ (R02777, EC 1.1.1.133). Catalysed by dTDP-4-dehydrorhamnose reductase: Mbar_A0232.

Further reactions
  D-Glucose 1-phosphate <=> D-Glucose 6-phosphate (R08639, EC 5.4.2.2). Catalysed by phosphomannomutase / phosphoglucomutase: Mbar_A0721, Mbar_A2225.
  D-Glucose 6-phosphate <=> 1D-myo-Inositol 3-phosphate (R07324, EC 5.5.1.4). Catalysed by myo-inositol-1-phosphate synthase: Mbar_A1040.
  1D-myo-Inositol 3-phosphate => myo-Inositol. 1D-myo-Inositol 3-phosphate + H2O <=> myo-Inositol + Orthophosphate (R01187, EC 3.1.3.25). Catalysed by myo-inositol-1(or 4)-monophosphatase: Mbar_A2190.

The pathway described above: Streptomycin biosynthesis - Methanosarcina barkeri Fusaro
KEGG pathway mba00521
Class: Metabolism > Biosynthesis of other secondary metabolites

Modules complete in this genome
  dTDP-L-Rha biosynthesis, Glc-1P => dTDP-L-Rha (M00793)
